Reactions with no subsystem in Helicobacter pylori HP260AFi
Subsystem of AGORA2 Helicobacter pylori HP260AFi, a genome-scale metabolic model of Helicobacter pylori HP260AFi, version 2.01. It holds 1 reaction.

1. bio1
   0.0030965 10-Formyltetrahydrofolate + 0.0030965 2-Demethylmenaquinone 8 + 0.0030965 5-Methyltetrahydrofolate + 0.0030965 acyl carrier protein + 0.025011 Peptidoglycan polymer (n subunits) + 0.0030965 Adenosylcobalamin + 0.42793 L-alanine + 0.0030965 S-Adenosyl-L-methionine + 0.2467 L-arginine + 0.20083 L-asparagine + 0.20083 L-aspartate + 40.1102 ATP + 0.0030965 calcium(2+) + 0.0030965 Chloride + 0.010648 cardiolipin (tetraoctadecanoyl, n-C18:0) + 0.010648 cardiolipin (14-methyl-hexadecanoyl, anteiso-C17) + 0.010648 cardiolipin (15-methyl-hexadecanoyl, iso-C17) + 0.0030965 CoA + 0.0030965 Co2+ + 0.025011 core oligosaccharide lipid A + 0.084104 CTP + 0.0030965 Cu2+ + 0.076147 L-cysteine + 0.019451 dATP + 0.012594 dCTP + 0.012594 dGTP + DNA replication + 0.02504 dTDP-L-rhamnose + 0.019451 dTTP + 0.0030965 FAD + 0.0030965 Fe2+ + 0.0030965 Fe3+ + 0.21909 L-glutamine + 0.21909 L-glutamate + 0.50987 Glycine + 0.0030965 Reduced glutathione + 0.13541 GTP + 35.5403 H2O + 0.079264 L-histidine + 0.2418 L-isoleucine + 0.0030965 potassium + 0.02504 KDO(2)-lipid IV(A) with laurate + 0.37539 L-leucine + 0.28544 L-lysine + 0.1278 L-methionine + 0.0030965 magnesium + 0.0030965 Mn2+ + 0.0030965 Menaquinone 8 + 0.0030965 NAD+ + 0.0030965 NADP+ + 0.010648 phosphatidylethanolamine (dioctadecanoyl, n-C18:0) + 0.010648 Phosphatidylethanolamine (14-methyl-hexadecanoyl, anteiso-C17) + 0.010648 Phosphatidylethanolamine (15-methyl-hexadecanoyl, iso-C17) + 0.010648 Phosphatidylglycerol (dioctadecanoyl, n-C18:0) + 0.010648 Phosphatidylglycerol (14-methyl-hexadecanoyl, anteiso-C17) + 0.010648 Phosphatidylglycerol (15-methyl-hexadecanoyl, iso-C17) + 0.15452 L-phenylalanine + 0.0030965 Protoheme + 0.18435 L-proline + Protein biosynthesis + 0.0030965 Putrescine + 0.0030965 Pyridoxal 5-phosphate + 0.0030965 Ubiquinone-8 + 0.0030965 Riboflavin + RNA transcription + 0.17946 L-serine + 0.0030965 Siroheme + 0.0030965 sulfate + 0.0030965 Spermidine + 0.0030965 5,6,7,8-Tetrahydrofolate + 0.0030965 Thiamine diphosphate + 0.21107 L-threonine + 0.047202 L-tryptophan + 0.12068 L-tyrosine + 0.025011 Undecaprenyl diphosphate + 0.090832 UTP + 0.35223 L-valine + 0.0030965 Zinc -> 0.025011 Peptidoglycan polymer (n-1 subunits) + 40 ADP + 0.0030965 apoprotein + Produced biomass + 0.0030965 Cobinamide + 0.0030965 5,6-Dimethylbenzimidazole + 40 H+ + 39.9969 phosphate + 0.48461 Diphosphate  (cytoplasm)